Caccovivens_sp944383685_corn_gapFilled_adapted (ParkinsonLab/Chicken_microbiome): xanthine and xanthosine salvage
Organism: an organism or community that the file does not name
11 reactions and 1 gene.

reaction | equation | compartment | EC | gene rule | PMID
Adenosine:phosphate alpha-D-ribosyltransferase | Phosphate + Adenosine ⇌ Adenine + Ribose 1-phosphate | cytosol | 2.4.2.1 | k141_104_3260_3916 | -
Deoxyadenosine:orthophosphate ribosyltransferase | Phosphate + Deoxyadenosine ⇌ Adenine + deoxyribose-1-phosphate | cytosol | 2.4.2.1 | k141_104_3260_3916 | -
Deoxyguanosine:orthophosphate ribosyltransferase | Phosphate + Deoxyguanosine ⇌ Guanine + deoxyribose-1-phosphate | cytosol | 2.4.2.1 | k141_104_3260_3916 | -
guanosine:phosphate alpha-D-ribosyltransferase | Phosphate + Guanosine ⇌ Ribose 1-phosphate + Guanine | cytosol | 2.4.2.1 | k141_104_3260_3916 | -
inosine:phosphate alpha-D-ribosyltransferase | Phosphate + Inosine ⇌ Ribose 1-phosphate + HYXN | cytosol | 2.4.2.1 | k141_104_3260_3916 | -
Deoxyinosine:orthophosphate ribosyltransferase | Phosphate + Deoxyinosine ⇌ HYXN + deoxyribose-1-phosphate | cytosol | 2.4.2.1 | k141_104_3260_3916 | -
deoxyuridine:orthophosphate 2-deoxy-D-ribosyltransferase | Phosphate + Deoxyuridine ⇌ Uracil + deoxyribose-1-phosphate | cytosol | 2.4.2.1 | k141_104_3260_3916 | -
purine-nucleoside:phosphate ribosyltransferase | Phosphate + Nebularine ⇌ Ribose 1-phosphate + Purine | cytosol | 2.4.2.1 | k141_104_3260_3916 | -
N-Ribosylnicotinamide:orthophosphate ribosyltransferase | Phosphate + N-Ribosylnicotinamide → H+ + Ribose 1-phosphate + Nicotinamide | cytosol | 2.4.2.1 | k141_104_3260_3916 | -
Nicotinate D-ribonucleoside:orthophosphate ribosyltransferase | Phosphate + Nicotinate D-ribonucleoside → H+ + Ribose 1-phosphate + Niacin | cytosol | 2.4.2.1 | k141_104_3260_3916 | -
Xanthosine:orthophosphate ribosyltransferase | Phosphate + Xanthosine → Ribose 1-phosphate + XAN | cytosol | 2.4.2.1 | k141_104_3260_3916 | -